Pseudomonas_aeruginosa_F9670_SEED_model (liaochen1988/Source_code_for_Pseudomonas_Metabolomics_Paper): Chlorocyclohexane and chlorobenzene degradation
Organism: Pseudomonas aeruginosa
6 reactions and 5 genes.
The model file names no subsystems; reactions are grouped by the subsystem or pathway that their identifiers have in BiGG, VMH, KEGG or MetaCyc, so a group may be only a fragment of its pathway.

reaction | equation | compartment | EC | gene rule | PMID
rxn04648_c0: catechol:oxygen 1,2-oxidoreductase | O2 + 3,4,6-Trichlorocatechol <-> 2 H+ + 2,3,5-Trichloro-cis,cis-muconate | cytosol_0 | 1.13.11.1 | fig|287.6615.peg.2727 | -
rxn03142_c0: cis 2 Chloro 4 carboxymethylenebut 2 en 1 4 olide cis trans isomerase | cis-2-Chlorodienelactone <-> trans-2-Chlorodienelactone | cytosol_0 | 5.2.1.10 | fig|287.6615.peg.2763 or fig|287.6615.peg.3380 | -
rxn02807_c0: 2,4-dichlorophenol,NADPH:oxygen oxidoreductase(6-hydroxylating) | NADPH + O2 + H+ + 2,4-Dichlorophenol <-> H2O + NADP + 3,5-Dichlorocatechol | cytosol_0 | 1.14.13.20 | fig|287.6615.peg.3889 or fig|287.6615.peg.3252 | -
rxn03741_c0: 4 chlorophenol NADPH oxygen oxidoreductase 6 hydroxylating | NADPH + O2 + H+ + p-Chlorophenol <-> H2O + NADP + 4-Chlorocatechol | cytosol_0 | 1.14.13.-, 1.14.13.20, 1.14.13.7 | fig|287.6615.peg.3252 or fig|287.6615.peg.3889 | -
rxn02969_c0: rxn02969 | O2 + 4-Chlorocatechol <-> 2 H+ + 3-Chloro-cis,cis-muconate | cytosol_0 | 1.13.11.1 | fig|287.6615.peg.2727 | -
rxn04654_c0: catechol:oxygen 1,2-oxidoreductase | O2 + 3-Chlorocatechol <-> 2 H+ + 2-Chloro-cis,cis-muconate | cytosol_0 | 1.13.11.1 | fig|287.6615.peg.2727 | -

Genes: fig|287.6615.peg.2727, fig|287.6615.peg.2763, fig|287.6615.peg.3380, fig|287.6615.peg.3889, fig|287.6615.peg.3252